A KEGG organism pathway
Organism: Streptococcus australis (Prokaryotes > Bacteria > Bacilli > Streptococcus)
Derived from the reference map by orthology, which does not show that the pathway is active here.

Reaction sequence 1:
(1) Pyruvate => (S)-2-Acetolactate. (S)-2-Acetolactate + CO2 <=> 2 Pyruvate (R00226, EC 2.2.1.6). Catalysed by acetolactate synthase I/II/III large subunit: ilvB (NCTC3168_00362); acetolactate synthase I/III small subunit: ilvH (NCTC3168_00361).
(2) (S)-2-Acetolactate <=> 3-Hydroxy-3-methyl-2-oxobutanoic acid (R05071, EC 1.1.1.86). Catalysed by ketol-acid reductoisomerase: ilvC (NCTC3168_00360).
(3) 3-Hydroxy-3-methyl-2-oxobutanoic acid => (R)-2,3-Dihydroxy-3-methylbutanoate. (R)-2,3-Dihydroxy-3-methylbutanoate + NADP+ <=> 3-Hydroxy-3-methyl-2-oxobutanoic acid + NADPH + H+ (R04440, EC 1.1.1.86). Catalysed by ketol-acid reductoisomerase: ilvC.
Alternative to steps 2-3: (S)-2-Acetolactate => (R)-2,3-Dihydroxy-3-methylbutanoate. (R)-2,3-Dihydroxy-3-methylbutanoate + NADP+ <=> (S)-2-Acetolactate + NADPH + H+ (R04439, EC 1.1.1.86). Catalysed by ketol-acid reductoisomerase: ilvC.
(4) (R)-2,3-Dihydroxy-3-methylbutanoate => 3-Methyl-2-oxobutanoic acid. (R)-2,3-Dihydroxy-3-methylbutanoate <=> 3-Methyl-2-oxobutanoic acid + H2O (R04441, EC 4.2.1.9). Catalysed by dihydroxy-acid dehydratase: ilvD (NCTC3168_00665).
(5) 3-Methyl-2-oxobutanoic acid <=> L-Valine. L-Valine + 2-Oxoglutarate <=> 3-Methyl-2-oxobutanoic acid + L-Glutamate (R01214, EC 2.6.1.42). Catalysed by branched-chain amino acid aminotransferase: ilvE (NCTC3168_01766).
(6) New starting compound: 2-Oxobutanoate => (S)-2-Aceto-2-hydroxybutanoate. Pyruvate + 2-Oxobutanoate <=> (S)-2-Aceto-2-hydroxybutanoate + CO2 (R08648, EC 2.2.1.6). Catalysed by acetolactate synthase I/II/III large subunit: ilvB; acetolactate synthase I/III small subunit: ilvH.
(7) (S)-2-Aceto-2-hydroxybutanoate <=> (R)-3-Hydroxy-3-methyl-2-oxopentanoate (R05069, EC 1.1.1.86). Catalysed by ketol-acid reductoisomerase: ilvC.
(8) (R)-3-Hydroxy-3-methyl-2-oxopentanoate => (R)-2,3-Dihydroxy-3-methylpentanoate. (R)-2,3-Dihydroxy-3-methylpentanoate + NADP+ <=> (R)-3-Hydroxy-3-methyl-2-oxopentanoate + NADPH + H+ (R05068, EC 1.1.1.86). Catalysed by ketol-acid reductoisomerase: ilvC.
(9) (R)-2,3-Dihydroxy-3-methylpentanoate => (S)-3-Methyl-2-oxopentanoic acid. (R)-2,3-Dihydroxy-3-methylpentanoate <=> (S)-3-Methyl-2-oxopentanoic acid + H2O (R05070, EC 4.2.1.9). Catalysed by dihydroxy-acid dehydratase: ilvD.
(10) (S)-3-Methyl-2-oxopentanoic acid <=> L-Isoleucine. L-Isoleucine + 2-Oxoglutarate <=> (S)-3-Methyl-2-oxopentanoic acid + L-Glutamate (R02199, EC 2.6.1.42). Catalysed by branched-chain amino acid aminotransferase: ilvE.

Reaction sequence 2 (genes listed for only part of it):
(1) L-Aspartate => 4-Phospho-L-aspartate. ATP + L-Aspartate <=> ADP + 4-Phospho-L-aspartate (R00480, EC 2.7.2.4). Catalysed by aspartate kinase: lysC (NCTC3168_00332).
(2) 4-Phospho-L-aspartate => L-Aspartate 4-semialdehyde. L-Aspartate 4-semialdehyde + Orthophosphate + NADP+ <=> 4-Phospho-L-aspartate + NADPH + H+ (R02291, EC 1.2.1.11). Catalysed by aspartate-semialdehyde dehydrogenase: asd (NCTC3168_01732).
(3) L-Aspartate 4-semialdehyde => L-Homoserine. L-Homoserine + NAD+ <=> L-Aspartate 4-semialdehyde + NADH + H+ (R01773, EC 1.1.1.3). Catalysed by homoserine dehydrogenase: thrA (NCTC3168_01476). Alternatively: L-Homoserine + NADP+ <=> L-Aspartate 4-semialdehyde + NADPH + H+ (R01775, EC 1.1.1.3). Catalysed by homoserine dehydrogenase: thrA.
(4) L-Homoserine => O-Succinyl-L-homoserine. Succinyl-CoA + L-Homoserine <=> CoA + O-Succinyl-L-homoserine (R01777, EC 2.3.1.46). Catalysed by homoserine O-succinyltransferase/O-acetyltransferase: metA (NCTC3168_01871).
(5) O-Succinyl-L-homoserine => L-Cystathionine. O-Succinyl-L-homoserine + L-Cysteine <=> L-Cystathionine + Succinate (R03260, EC 2.5.1.48). Catalysed by cystathionine gamma-synthase: metC (NCTC3168_01258).
(6) From the product of step 3: L-Homoserine => O-Phospho-L-homoserine. ATP + L-Homoserine <=> ADP + O-Phospho-L-homoserine (R01771, EC 2.7.1.39). Catalysed by homoserine kinase: thrB (NCTC3168_01477).
(7) O-Phospho-L-homoserine => L-Cystathionine. Reaction R13363. No gene is listed for this step.
(8) L-Cystathionine => L-Homocysteine. L-Cystathionine + H2O <=> L-Homocysteine + Ammonia + Pyruvate (R01286, EC 4.4.1.13). Catalysed by cysteine-S-conjugate beta-lyase: malY (NCTC3168_01259).
(9) L-Homocysteine => L-Methionine. 5-Methyltetrahydropteroyltri-L-glutamate + L-Homocysteine <=> Tetrahydropteroyltri-L-glutamate + L-Methionine (R04405, EC 2.1.1.14). Catalysed by 5-methyltetrahydropteroyltriglutamate--homocysteine methyltransferase: metE (NCTC3168_01101).

Reaction sequence 3:
(1) Chorismate => Anthranilate. Chorismate + Ammonia <=> Anthranilate + Pyruvate + H2O (R00985, EC 4.1.3.27). Catalysed by anthranilate synthase component I: trpE (NCTC3168_01447); anthranilate synthase component II: trpG (NCTC3168_01448). Alternatively: Chorismate + L-Glutamine <=> Anthranilate + Pyruvate + L-Glutamate (R00986, EC 4.1.3.27). Catalysed by anthranilate synthase component I: trpE; anthranilate synthase component II: trpG.
(2) Anthranilate => N-(5-Phospho-D-ribosyl)anthranilate. N-(5-Phospho-D-ribosyl)anthranilate + Diphosphate <=> Anthranilate + 5-Phospho-alpha-D-ribose 1-diphosphate (R01073, EC 2.4.2.18). Catalysed by anthranilate phosphoribosyltransferase: trpD (NCTC3168_01449).
(3) N-(5-Phospho-D-ribosyl)anthranilate <=> 1-(2-Carboxyphenylamino)-1-deoxy-D-ribulose 5-phosphate (R03509, EC 5.3.1.24). Catalysed by phosphoribosylanthranilate isomerase: trpF (NCTC3168_01451).
(4) 1-(2-Carboxyphenylamino)-1-deoxy-D-ribulose 5-phosphate => Indoleglycerol phosphate. 1-(2-Carboxyphenylamino)-1-deoxy-D-ribulose 5-phosphate <=> Indoleglycerol phosphate + CO2 + H2O (R03508, EC 4.1.1.48). Catalysed by indole-3-glycerol phosphate synthase: trpC (NCTC3168_01450).
(5) Indoleglycerol phosphate => L-Tryptophan. L-Serine + Indoleglycerol phosphate <=> L-Tryptophan + D-Glyceraldehyde 3-phosphate + H2O (R02722, EC 4.2.1.20). Catalysed by tryptophan synthase alpha chain: trpA (NCTC3168_01453); tryptophan synthase beta chain: trpB_1 (NCTC3168_00197), trpB_2 (NCTC3168_01452).

Reaction sequence 4:
(1) Glycerone phosphate <=> D-Glyceraldehyde 3-phosphate. D-Glyceraldehyde 3-phosphate <=> Glycerone phosphate (R01015, EC 5.3.1.1). Catalysed by triosephosphate isomerase (TIM): tpiA (NCTC3168_01367).
(2) D-Glyceraldehyde 3-phosphate <=> 3-Phospho-D-glyceroyl phosphate. D-Glyceraldehyde 3-phosphate + Orthophosphate + NAD+ <=> 3-Phospho-D-glyceroyl phosphate + NADH + H+ (R01061, EC 1.2.1.12). Catalysed by glyceraldehyde 3-phosphate dehydrogenase (phosphorylating): gapA (NCTC3168_00978).
(3) 3-Phospho-D-glyceroyl phosphate <=> 3-Phospho-D-glycerate. ATP + 3-Phospho-D-glycerate <=> ADP + 3-Phospho-D-glyceroyl phosphate (R01512, EC 2.7.2.3). Catalysed by phosphoglycerate kinase: pgk (NCTC3168_00980).
(4) 3-Phospho-D-glycerate <=> 2-Phospho-D-glycerate. 2-Phospho-D-glycerate <=> 3-Phospho-D-glycerate (R01518, EC 5.4.2.11). Catalysed by 2,3-bisphosphoglycerate-dependent phosphoglycerate mutase: gpmA_1 (NCTC3168_00153).
(5) 2-Phospho-D-glycerate <=> Phosphoenolpyruvate. 2-Phospho-D-glycerate <=> Phosphoenolpyruvate + H2O (R00658, EC 4.2.1.11). Catalysed by enolase 1/2/3: eno (NCTC3168_01390).
(6) Phosphoenolpyruvate => Pyruvate. ATP + Pyruvate <=> ADP + Phosphoenolpyruvate (R00200, EC 2.7.1.40). Catalysed by pyruvate kinase: pyk (NCTC3168_01962).

Reaction sequence 5:
(1) L-Glutamate => L-Glutamyl 5-phosphate. ATP + L-Glutamate <=> ADP + L-Glutamyl 5-phosphate (R00239, EC 2.7.2.11). Catalysed by glutamate 5-kinase: proB (NCTC3168_01845).
(2) L-Glutamyl 5-phosphate => L-Glutamate 5-semialdehyde. L-Glutamate 5-semialdehyde + Orthophosphate + NADP+ <=> L-Glutamyl 5-phosphate + NADPH + H+ (R03313, EC 1.2.1.41). Catalysed by glutamate-5-semialdehyde dehydrogenase: proA (NCTC3168_01844).
(3) L-Glutamate 5-semialdehyde => (S)-1-Pyrroline-5-carboxylate. L-Glutamate 5-semialdehyde <=> (S)-1-Pyrroline-5-carboxylate + H2O (R03314). Non-enzymatic.
(4) (S)-1-Pyrroline-5-carboxylate => L-Proline. L-Proline + NADP+ <=> (S)-1-Pyrroline-5-carboxylate + NADPH + H+ (R01251, EC 1.5.1.2). Catalysed by pyrroline-5-carboxylate reductase: proC (NCTC3168_01843).

Reaction sequence 6:
(1) L-Serine => O-Acetyl-L-serine. L-Serine + Acetyl-CoA <=> O-Acetyl-L-serine + CoA (R00586, EC 2.3.1.30). Catalysed by serine O-acetyltransferase: cysE (NCTC3168_01038).
(2) O-Acetyl-L-serine + Hydrogen sulfide => L-Cysteine. O-Acetyl-L-serine + Hydrogen sulfide <=> L-Cysteine + Acetate (R00897, EC 2.5.1.47). Catalysed by cysteine synthase: cysK (NCTC3168_00249).

Reaction sequence 7 (genes listed for only part of it):
(1) L-Aspartate => 4-Phospho-L-aspartate. Reaction R00480 (lysC), as in step 1 of reaction sequence 2.
(2) 4-Phospho-L-aspartate => L-Aspartate 4-semialdehyde. Reaction R02291 (asd), as in step 2 of reaction sequence 2.
(3) L-Aspartate 4-semialdehyde => (2S,4S)-4-Hydroxy-2,3,4,5-tetrahydrodipicolinate. L-Aspartate 4-semialdehyde + Pyruvate <=> (2S,4S)-4-Hydroxy-2,3,4,5-tetrahydrodipicolinate + H2O (R10147, EC 4.3.3.7). Catalysed by 4-hydroxy-tetrahydrodipicolinate synthase: dapA (NCTC3168_01731).
(4) (2S,4S)-4-Hydroxy-2,3,4,5-tetrahydrodipicolinate => 2,3,4,5-Tetrahydrodipicolinate. 2,3,4,5-Tetrahydrodipicolinate + NAD+ + H2O <=> (2S,4S)-4-Hydroxy-2,3,4,5-tetrahydrodipicolinate + NADH + H+ (R04198, EC 1.17.1.8). Catalysed by 4-hydroxy-tetrahydrodipicolinate reductase: dapB (NCTC3168_01624). Alternatively: 2,3,4,5-Tetrahydrodipicolinate + NADP+ + H2O <=> (2S,4S)-4-Hydroxy-2,3,4,5-tetrahydrodipicolinate + NADPH + H+ (R04199, EC 1.17.1.8). Catalysed by 4-hydroxy-tetrahydrodipicolinate reductase: dapB.
(5) 2,3,4,5-Tetrahydrodipicolinate => N-Acetyl-L-2-amino-6-oxopimelate. Reaction R04364. No gene is listed for this step.
(6) N-Acetyl-L-2-amino-6-oxopimelate => N6-Acetyl-LL-2,6-diaminoheptanedioate. N6-Acetyl-LL-2,6-diaminoheptanedioate + 2-Oxoglutarate <=> N-Acetyl-L-2-amino-6-oxopimelate + L-Glutamate (R04467, EC 2.6.1.-). Catalysed by aminotransferase: aspB2 (NCTC3168_00730).
(7) N6-Acetyl-LL-2,6-diaminoheptanedioate => LL-2,6-Diaminoheptanedioate. N6-Acetyl-LL-2,6-diaminoheptanedioate + H2O <=> Acetate + LL-2,6-Diaminoheptanedioate (R02733, EC 3.5.1.47). Catalysed by N-acetyldiaminopimelate deacetylase: hipO2 (NCTC3168_00912).
(8) LL-2,6-Diaminoheptanedioate => meso-2,6-Diaminoheptanedioate. Reaction R02735. No gene is listed for this step.
(9) meso-2,6-Diaminoheptanedioate => L-Lysine. meso-2,6-Diaminoheptanedioate <=> L-Lysine + CO2 (R00451, EC 4.1.1.20). Catalysed by diaminopimelate decarboxylase: lysA (NCTC3168_01219).

Reaction sequence 8 (genes listed for only part of it):
(1) L-Aspartate => 4-Phospho-L-aspartate. Reaction R00480 (lysC), as in step 1 of reaction sequence 2.
(2) 4-Phospho-L-aspartate => L-Aspartate 4-semialdehyde. Reaction R02291 (asd), as in step 2 of reaction sequence 2.
(3) L-Aspartate 4-semialdehyde => (2S,4S)-4-Hydroxy-2,3,4,5-tetrahydrodipicolinate. Reaction R10147 (dapA), as in step 3 of reaction sequence 7.
(4) (2S,4S)-4-Hydroxy-2,3,4,5-tetrahydrodipicolinate => 2,3,4,5-Tetrahydrodipicolinate. Reaction R04198 (dapB), as in step 4 of reaction sequence 7. Alternatively: Reaction R04199 (dapB), as in step 4 of reaction sequence 7.
(5) 2,3,4,5-Tetrahydrodipicolinate => N-Succinyl-2-L-amino-6-oxoheptanedioate. Succinyl-CoA + 2,3,4,5-Tetrahydrodipicolinate + H2O <=> CoA + N-Succinyl-2-L-amino-6-oxoheptanedioate (R04365, EC 2.3.1.117). Catalysed by 2,3,4,5-tetrahydropyridine-2,6-dicarboxylate N-succinyltransferase: dapD (NCTC3168_00911).
(6) N-Succinyl-2-L-amino-6-oxoheptanedioate => N-Succinyl-LL-2,6-diaminoheptanedioate. Reaction R04475. No gene is listed for this step.
(7) N-Succinyl-LL-2,6-diaminoheptanedioate => LL-2,6-Diaminoheptanedioate. N-Succinyl-LL-2,6-diaminoheptanedioate + H2O <=> Succinate + LL-2,6-Diaminoheptanedioate (R02734, EC 3.5.1.18). Catalysed by succinyl-diaminopimelate desuccinylase: dapE (NCTC3168_01173).
(8) LL-2,6-Diaminoheptanedioate => meso-2,6-Diaminoheptanedioate. Reaction R02735. No gene is listed for this step.
(9) meso-2,6-Diaminoheptanedioate => L-Lysine. Reaction R00451 (lysA), as in step 9 of reaction sequence 7.

Reaction sequence 9 (genes listed for only part of it):
(1) Phosphoenolpyruvate + D-Erythrose 4-phosphate => 2-Dehydro-3-deoxy-D-arabino-heptonate 7-phosphate. Phosphoenolpyruvate + D-Erythrose 4-phosphate + H2O <=> 2-Dehydro-3-deoxy-D-arabino-heptonate 7-phosphate + Orthophosphate (R01826, EC 2.5.1.54). Catalysed by 3-deoxy-7-phosphoheptulonate synthase: aroF (NCTC3168_01140).
(2) 2-Dehydro-3-deoxy-D-arabino-heptonate 7-phosphate => 3-Dehydroquinate. 2-Dehydro-3-deoxy-D-arabino-heptonate 7-phosphate <=> 3-Dehydroquinate + Orthophosphate (R03083, EC 4.2.3.4). Catalysed by 3-dehydroquinate synthase: aroB (NCTC3168_01536).
(3) 3-Dehydroquinate => 3-Dehydroshikimate. 3-Dehydroquinate <=> 3-Dehydroshikimate + H2O (R03084, EC 4.2.1.10). Catalysed by 3-dehydroquinate dehydratase I: aroD (NCTC3168_01534).
(4) 3-Dehydroshikimate => Shikimate. Reaction R02413. No gene is listed for this step.
(5) Shikimate => Shikimate 3-phosphate. ATP + Shikimate <=> ADP + Shikimate 3-phosphate (R02412, EC 2.7.1.71). Catalysed by shikimate kinase: aroK (NCTC3168_01541).
(6) Shikimate 3-phosphate => 5-O-(1-Carboxyvinyl)-3-phosphoshikimate. Phosphoenolpyruvate + Shikimate 3-phosphate <=> Orthophosphate + 5-O-(1-Carboxyvinyl)-3-phosphoshikimate (R03460, EC 2.5.1.19). Catalysed by 3-phosphoshikimate 1-carboxyvinyltransferase: aroA (NCTC3168_01540).
(7) 5-O-(1-Carboxyvinyl)-3-phosphoshikimate => Chorismate. 5-O-(1-Carboxyvinyl)-3-phosphoshikimate <=> Chorismate + Orthophosphate (R01714, EC 4.2.3.5). Catalysed by chorismate synthase: aroC (NCTC3168_01537).

Reaction sequence 10 (genes listed for only part of it):
(1) Pyruvate => (R)-2-Methylmalate. Reaction R07399. No gene is listed for this step.
(2) (R)-2-Methylmalate => 2-Methylmaleate. (R)-2-Methylmalate <=> 2-Methylmaleate + H2O (R03896, EC 4.2.1.35). Catalysed by 3-isopropylmalate/(R)-2-methylmalate dehydratase large subunit: leuC (NCTC3168_01782); 3-isopropylmalate/(R)-2-methylmalate dehydratase small subunit: leuD (NCTC3168_01781).
(3) 2-Methylmaleate => D-erythro-3-Methylmalate. 2-Methylmaleate + H2O <=> D-erythro-3-Methylmalate (R03898, EC 4.2.1.35). Catalysed by 3-isopropylmalate/(R)-2-methylmalate dehydratase large subunit: leuC; 3-isopropylmalate/(R)-2-methylmalate dehydratase small subunit: leuD.
(4) D-erythro-3-Methylmalate => 2-Oxobutanoate. 2-Oxobutanoate + CO2 + NADH + H+ <=> D-erythro-3-Methylmalate + NAD+ (R00994, EC 1.1.1.85). Catalysed by 3-isopropylmalate dehydrogenase: leuB (NCTC3168_01784).

Reaction sequence 11 (genes listed for only part of it):
(1) L-Methionine => S-Adenosyl-L-methionine. Orthophosphate + Diphosphate + S-Adenosyl-L-methionine <=> ATP + L-Methionine + H2O (R00177, EC 2.5.1.6). Catalysed by S-adenosylmethionine synthetase: metK (NCTC3168_01516).
(2) S-Adenosyl-L-methionine => S-Adenosyl-L-homocysteine. Reaction R10404. No gene is listed for this step.
(3) S-Adenosyl-L-homocysteine => S-Ribosyl-L-homocysteine. S-Adenosyl-L-homocysteine + H2O <=> S-Ribosyl-L-homocysteine + Adenine (R00194, EC 3.2.2.9). Catalysed by adenosylhomocysteine nucleosidase: mtnN (NCTC3168_00106).
(4) S-Ribosyl-L-homocysteine => L-Homocysteine. S-Ribosyl-L-homocysteine <=> (S)-4,5-Dihydroxypentane-2,3-dione + L-Homocysteine (R01291, EC 4.4.1.21). Catalysed by S-ribosylhomocysteine lyase: luxS (NCTC3168_00263).
(5) L-Homocysteine => L-Cystathionine. Reaction R10305. No gene is listed for this step.
(6) L-Cystathionine => L-Cysteine. Reaction R01001. No gene is listed for this step.

Reaction sequence 12 (genes listed for only part of it):
(1) Chorismate <=> Prephenate (R01715, EC 5.4.99.5). Catalysed by chorismate mutase: aroH (NCTC3168_01817).
(2) Prephenate => Phenylpyruvate. Prephenate <=> Phenylpyruvate + H2O + CO2 (R01373, EC 4.2.1.51). Catalysed by prephenate dehydratase: pheA (NCTC3168_01542).
(3) Phenylpyruvate => L-Phenylalanine. Reaction R00694. No gene is listed for this step.

Reaction sequence 13 (genes listed for only part of it):
(1) D-Ribulose 5-phosphate + Formaldehyde <=> D-arabino-Hex-3-ulose 6-phosphate. Reaction R05338. No gene is listed for this step.
(2) D-arabino-Hex-3-ulose 6-phosphate <=> D-Fructose 6-phosphate. Reaction R05339. No gene is listed for this step.
(3) D-Fructose 6-phosphate <=> D-Fructose 1,6-bisphosphate. ATP + D-Fructose 6-phosphate <=> ADP + D-Fructose 1,6-bisphosphate (R00756, EC 2.7.1.11). Catalysed by 6-phosphofructokinase 1: pfkA (NCTC3168_01963).
(4) D-Fructose 1,6-bisphosphate <=> D-Glyceraldehyde 3-phosphate. D-Fructose 1,6-bisphosphate <=> Glycerone phosphate + D-Glyceraldehyde 3-phosphate (R01068, EC 4.1.2.13). Catalysed by fructose-bisphosphate aldolase, class II: fbaA (NCTC3168_00403).

Further reactions:
L-Threonine => 2-Oxobutanoate. L-Threonine <=> 2-Oxobutanoate + Ammonia (R00996, EC 4.3.1.19). Catalysed by threonine dehydratase: ilvA (NCTC3168_00359).
Carbamoyl phosphate + L-Ornithine => L-Citrulline. Carbamoyl phosphate + L-Ornithine <=> Orthophosphate + L-Citrulline (R01398, EC 2.1.3.3). Catalysed by ornithine carbamoyltransferase: arcB (NCTC3168_00063).
D-Xylulose 5-phosphate <=> D-Ribulose 5-phosphate. D-Ribulose 5-phosphate <=> D-Xylulose 5-phosphate (R01529, EC 5.1.3.1). Catalysed by ribulose-phosphate 3-epimerase: rpe (NCTC3168_00969).
D-Ribulose 5-phosphate <=> D-Ribose 5-phosphate. D-Ribose 5-phosphate <=> D-Ribulose 5-phosphate (R01056, EC 5.3.1.6). Catalysed by ribose 5-phosphate isomerase A: rpiA (NCTC3168_01806).
O-Phospho-L-homoserine => L-Threonine. O-Phospho-L-homoserine + H2O <=> L-Threonine + Orthophosphate (R01466, EC 4.2.3.1). Catalysed by threonine synthase: thrC (NCTC3168_00652).
Prephenate => 3-(4-Hydroxyphenyl)pyruvate. Prephenate + NAD+ <=> 3-(4-Hydroxyphenyl)pyruvate + CO2 + NADH + H+ (R01728, EC 1.3.1.12). Catalysed by prephenate dehydrogenase: tyrC (NCTC3168_01538).
L-Arogenate => L-Phenylalanine. L-Arogenate <=> L-Phenylalanine + H2O + CO2 (R00691, EC 4.2.1.51). Catalysed by prephenate dehydratase: pheA.
D-Ribose 5-phosphate => 5-Phospho-alpha-D-ribose 1-diphosphate. ATP + D-Ribose 5-phosphate <=> AMP + 5-Phospho-alpha-D-ribose 1-diphosphate (R01049, EC 2.7.6.1). Catalysed by ribose-phosphate pyrophosphokinase: prsA_2 (NCTC3168_00734), prsA2 (NCTC3168_01751).
3-Methyl-2-oxobutanoic acid => alpha-Isopropylmalate. alpha-Isopropylmalate + CoA <=> Acetyl-CoA + 3-Methyl-2-oxobutanoic acid + H2O (R01213, EC 2.3.3.13). Catalysed by 2-isopropylmalate synthase: leuA (NCTC3168_01785).
alpha-Isopropylmalate => (2R,3S)-3-Isopropylmalate. (2R,3S)-3-Isopropylmalate <=> alpha-Isopropylmalate (R10170, EC 4.2.1.33). Catalysed by 3-isopropylmalate/(R)-2-methylmalate dehydratase large subunit: leuC; 3-isopropylmalate/(R)-2-methylmalate dehydratase small subunit: leuD.
(2R,3S)-3-Isopropylmalate => 4-Methyl-2-oxopentanoate. (2R,3S)-3-Isopropylmalate + NAD+ <=> 4-Methyl-2-oxopentanoate + CO2 + NADH + H+ (R10052, EC 1.1.1.85). Catalysed by 3-isopropylmalate dehydrogenase: leuB.
L-Aspartate => L-Asparagine. ATP + L-Aspartate + Ammonia <=> AMP + Diphosphate + L-Asparagine (R00483, EC 6.3.1.1). Catalysed by aspartate--ammonia ligase: asnA (NCTC3168_00659).
L-Glutamate => L-Glutamine. ATP + L-Glutamate + Ammonia <=> ADP + Orthophosphate + L-Glutamine (R00253, EC 6.3.1.2). Catalysed by glutamine synthetase: glnA (NCTC3168_00983).
Glycine <=> L-Serine. 5,10-Methylenetetrahydrofolate + Glycine + H2O <=> Tetrahydrofolate + L-Serine (R00945, EC 2.1.2.1). Catalysed by glycine hydroxymethyltransferase: glyA (NCTC3168_01676).
L-Serine => Pyruvate. L-Serine <=> Pyruvate + Ammonia (R00220, EC 4.3.1.17, 4.3.1.19). Catalysed by L-serine dehydratase: sdhA (NCTC3168_00797), sdaAB (NCTC3168_00798); threonine dehydratase: ilvA.
2-Oxoglutarate <=> L-Glutamate. L-Alanine + 2-Oxoglutarate <=> Pyruvate + L-Glutamate (R00258, EC 2.6.1.2). Catalysed by alanine-synthesizing transaminase: aspC (NCTC3168_01147).
(S)-1-Pyrroline-5-carboxylate => L-Proline. L-Proline + NAD+ <=> (S)-1-Pyrroline-5-carboxylate + NADH + H+ (R01248, EC 1.5.1.2). Catalysed by pyrroline-5-carboxylate reductase: proC.
O-Phospho-L-serine => L-Cysteine. O-Phospho-L-serine + Hydrogen sulfide <=> L-Cysteine + Orthophosphate (R07274, EC 2.5.1.47). Catalysed by cysteine synthase: cysK.
L-Leucine <=> 4-Methyl-2-oxopentanoate. L-Leucine + 2-Oxoglutarate <=> 4-Methyl-2-oxopentanoate + L-Glutamate (R01090, EC 2.6.1.42). Catalysed by branched-chain amino acid aminotransferase: ilvE.

This pathway is Biosynthesis of amino acids - Streptococcus australis.
KEGG pathway saup01230
Class: Pathway map

Modules complete in this genome:
Valine/isoleucine biosynthesis, pyruvate => valine / 2-oxobutanoate => isoleucine (M00019)
Cysteine biosynthesis, serine => cysteine (M00021)
Tryptophan biosynthesis, chorismate => tryptophan (M00023)
Glycolysis, core module involving three-carbon compounds (M00002)
PRPP biosynthesis, ribose-5P => PRPP (M00005)
Proline biosynthesis, glutamate => proline (M00015)
Methionine biosynthesis, aspartate => homoserine => methionine (M00017)
Threonine biosynthesis, aspartate => homoserine => threonine (M00018)
Isoleucine biosynthesis, threonine => 2-oxobutanoate => isoleucine (M00570)
Leucine biosynthesis, 2-oxoisovalerate => 2-oxoisocaproate (M00432)
